# Cardiolipin Biosynthesis CL(20:3(11Z,14Z,17Z)/20:3(11Z,14Z,17Z)/18:0/20:5(5Z,8Z,11Z,14Z,17Z)) (SMP0248636)

Organism: Homo sapiens
Category: Metabolite Pathway / Metabolic

## Summary
Cardiolipin (CL) is an important component of the inner mitochondrial membrane where it constitutes about 20% of the total lipid composition. It is essential for the optimal function of numerous enzymes that are involved in mitochondrial energy metabolism (Wikipedia). Cardiolipin biosynthesis occurs mainly in the mitochondria, but there also exists an alternative synthesis route for CDP-diacylglycerol that takes place in the endoplasmic reticulum. This second route may supplement this pathway. All membrane-localized enzymes are coloured dark green in the image. First, dihydroxyacetone phosphate (or glycerone phosphate) from glycolysis is used by the cytosolic enzyme glycerol-3-phosphate dehydrogenase [NAD(+)] to synthesize sn-glycerol 3-phosphate. Second, the mitochondrial outer membrane enzyme glycerol-3-phosphate acyltransferase esterifies an acyl-group to the sn-1 position of sn-glycerol 3-phosphate to form 1-acyl-sn-glycerol 3-phosphate (lysophosphatidic acid or LPA). Third, the enzyme 1-acyl-sn-glycerol-3-phosphate acyltransferase converts LPA into phosphatidic acid (PA or 1,2-diacyl-sn-glycerol 3-phosphate) by esterifying an acyl-group to the sn-2 position of the glycerol backbone. PA is then transferred to the inner mitochondrial membrane to continue cardiolipin synthesis. Fourth, magnesium-dependent phosphatidate cytidylyltransferase catalyzes the conversion of PA into CDP-diacylglycerol. Fifth, CDP-diacylglycerol--glycerol-3-phosphate 3-phosphatidyltransferase synthesizes phosphatidylglycerophosphate (PGP). Sixth, phosphatidylglycerophosphatase and protein-tyrosine phosphatase dephosphorylates PGP to form phosphatidylglycerol (PG). Last, cardiolipin synthase catalyzes the synthesis of cardiolipin by transferring a phosphatidyl group from a second CDP-diacylglycerol to PG. It requires a divalent metal cation cofactor.

## Reactions among these elements
1. Dihydroxyacetone phosphate + NADH => Glycerol 3-phosphate + NAD; enzyme: Glycerol-3-phosphate dehydrogenase [NAD(+)], cytoplasmic (GPD1)

## Proteins
Glycerol-3-phosphate dehydrogenase [NAD(+)], cytoplasmic (GPD1, P21695); 1-Acyl-sn-glycerol-3-phosphate acyltransferase epsilon (AGPAT5, Q9NUQ2); Phosphatidate cytidylyltransferase 2 (CDS2, O95674); CDP-diacylglycerol--glycerol-3-phosphate 3-phosphatidyltransferase, mitochondrial (PGS1, Q32NB8); Phosphatidylglycerophosphatase and protein-tyrosine phosphatase 1 (PTPMT1, Q8WUK0); Cardiolipin synthase (CRLS1, Q9UJA2); Glycerol-3-phosphate acyltransferase

## Genes in the diagram
GPAM

## Metabolites
CDP-DG(18:0/20:5(5Z,8Z,11Z,14Z,17Z)); Coenzyme A; Cytidine monophosphate; Cytidine triphosphate; Dihydroxyacetone phosphate; Eicosatrienoyl-CoA; Glycerol 3-phosphate; Hydrogen Ion; NAD; NADH; PG(16:0/16:0); Phosphate; Pyrophosphate; Water

## References
PMID 16678169, PMID 21173190, PMID 22409430, PMID 18238778, PMID 16460752, PMID 24549054, PMID 7772607, PMID 14702039, PMID 17974005